Biosynthesis of nucleotide sugars - Hoylesella saccharolytica JCM 17484
KEGG pathway hsac01250
Organism: Hoylesella saccharolytica JCM 17484 (Prokaryotes > Bacteria > Bacteroidota > Bacteroidales)
Derived from the reference map by orthology, which does not show that the pathway is active here.
Only part of this genome's gene assignments is listed here.
Class: Pathway map

Reactions
- UDP-glucose <=> UDP-alpha-D-galactose (R00291, EC 5.1.3.2). Catalysed by UDP-glucose 4-epimerase: galE (JCM17484A_15300).
